AGORA 1.03 Clostridium bifermentans ATCC 19299, a genome-scale metabolic model of Clostridium bifermentans ATCC 19299: subsystems with one or two reactions

Ascorbate and aldarate metabolism
- 2-Dehydro-3-deoxy-L-pentonate -> 2,5-Dioxopentanoate + H2O in the cytosol. 2-Dehydro-3-deoxy-L-arabinonate hydro-lyase, encoded by g.208271.CDS.1455.

Benzoate degradation
- 2-Carboxy-2,5-dihydro-5-oxofuran-2-acetate + H+ -> 5-Oxo-4,5-dihydrofuran-2-acetate + CO2 in the cytosol. 4-carboxymuconolactone decarboxylase (EC 4.1.1.44), encoded by g.208271.CDS.562.

tRNA Charging
- L-Glutamyl-tRNA(Glu) + H+ + NADPH -> L-Glutamate 1-semialdehyde + NADP+ + tRNA (Glu) in the cytosol. glutamyl-tRNA reductase (EC 1.2.1.70), encoded by g.208271.CDS.617.
- ATP + L-glutamate(1-) + tRNA (Glu) -> AMP + L-Glutamyl-tRNA(Glu) + Diphosphate in the cytosol. Glutamyl-tRNA synthetase (EC 6.1.1, 6.1.1.17, 6.1.1.24), encoded by g.208271.CDS.483.

Miscellaneous
- CO2 + H2O <-> H+ + Bicarbonate in the cytosol. Carboxylic Acid Dissociation, encoded by g.208271.CDS.611 or g.208271.CDS.316.
- Hydrogen peroxide + methanol -> formaldehyde + 2 H2O in the cytosol. Peroxidase (Multiple Substrates) (EC 1.11.1.21, 1.11.1.6, 1.11.1.7), encoded by (g.208271.CDS.527 or g.208271.CDS.2468) or g.208271.CDS.2468.

Lipopolysaccharide biosynthesis
- CTP + 3-Deoxy-D-manno-2-octulosonate -> CMP-3-deoxy-D-manno-octulosonate + Diphosphate in the cytosol. 3-deoxy-manno-octulosonate cytidylyltransferase (EC 2.7.7.38), encoded by g.208271.CDS.1894.

Taurine and hypotaurine metabolism
- L-cysteate(1-) + H+ -> CO2 + Taurine in the cytosol. 3-Sulfoalanine Carboxy-Lyase (EC 4.1.1.15, 4.1.1.29), encoded by g.208271.CDS.2981 or g.208271.CDS.2284.

Squalene and cholesterol synthesis
- ATP + (R)-mevalonate -> (R)-5-phosphonatomevalonate(3-) + ADP + H+ in the cytosol. Mevalonate Kinase (ATP) Cytosol, encoded by g.208271.CDS.3335.

O-Glycan degradation
- GT1b + H2O -> N-acetylneuraminate + GD1b in the cytosol. Sialidase, Cytosol (Neu2), encoded by g.208271.CDS.2383 or g.208271.CDS.1270 or g.208271.CDS.1644.

Naphthalene degradation
- 2-Methylnaphthalene + Fumarate -> Naphthyl-2-methyl-succinic acid in the cytosol. Spore photoproduct lyase (EC 4.1.99.-), encoded by g.208271.CDS.2174.

Oxidative phosphorylation
- H2O + Diphosphate -> H+ + 2 phosphate in the cytosol. Inorganic Diphosphatase (EC 3.6.1.1), encoded by g.208271.CDS.653.

Plant polysaccharide degradation
- H2O + Raffinose -> D-Galactose + Sucrose in the cytosol. Raffinose galactohydrolase (EC 3.2.1, 3.2.1.22), no gene assigned.
- H2O + Sucrose -> D-Fructose + D-glucose in the cytosol. sucrose hydrolyzing enzyme (EC 2.4.1.10, 2.4.1.4, 2.4.1.9), encoded by g.208271.CDS.1558 or g.208271.CDS.1957 or g.208271.CDS.1192.

Vitamin A metabolism
- NAD+ + All-trans-Retinol <-> H+ + NADH + All-trans-Retinal in the cytosol. Retinol Dehydrogenase (All-Trans) (EC 1.1.1.1, 1.1.1.105), encoded by g.208271.CDS.3314 or g.208271.CDS.758 or g.208271.CDS.1306 or g.208271.CDS.3301.

Lipoate metabolism
- ATP + Lipoate <-> lipoyl-AMP(1-) + Diphosphate in the cytosol. RE1944 (EC 2.7.7.63, 6.3.1.20), encoded by g.208271.CDS.356.

Carbon fixation in photosynthetic organisms
- H2O + Sedoheptulose 1,7-bisphosphate -> phosphate + Sedoheptulose 7-phosphate in the cytosol. Sedoheptulose 1,7-bisphosphate 1-phosphohydrolase, encoded by g.208271.CDS.210.

Biosynthesis of siderophore group nonribosomal peptides
- Isochorismate -> pyruvate + Salicylic acid, o-Hydroxybenzoic acid in the cytosol. Isochorismate pyruvate-lyase (salicylate-forming), encoded by g.208271.CDS.2174.

Selenoamino acid metabolism
- ATP + H2O + Selenide -> AMP + phosphate + Selenophosphate in the cytosol. Selenophosphate Synthase (EC 2.7.9.3), encoded by g.208271.CDS.1196 or g.208271.CDS.1859.

Others
- H2O + Peptide-L-methionine + Oxidized thioredoxin <-> Peptide-L-methionine (R)-S-oxide + Reduced thioredoxin in the cytosol. Peptide-methionine thioredoxin-disulfide S-oxidoreductase, encoded by g.208271.CDS.798.

Bile acid synthesis
- NAD+ + 5beta-cholestane-3alpha,7alpha,26-triol <-> H+ + NADH + 3alpha,7alpha-dihydroxy-5beta-cholestan-26-al in the cytosol. Alcohol Dehydrogenase Bile Acid Biosynthesis, encoded by g.208271.CDS.1306 or g.208271.CDS.3301 or g.208271.CDS.3314 or g.208271.CDS.758.